Glycerophospholipid metabolism in Campylobacter coli 1891 (part 1 of 2)
Subsystem of AGORA2 Campylobacter coli 1891, a genome-scale metabolic model of Campylobacter coli 1891, version 2.01. It holds 136 reactions and 35 genes.

1. 14-methyl-hexa-decanoyl-ACP[acyl-carrier-protein] transferase (AIHPDCOATA), EC 2.3.1.180
   14-methyl-hexa-decanoyl-ACP + CoA ⇌ acyl carrier protein + fa12coa,Anteiso-C17:0 CoA Anteisoheptadecanoyl-CoA  (cytosol)
   Genes: fabD or CCO54_RS01835
   MetaNetX MNXR53361

2. 2-methylbutanoyl-CoA[acyl-carrier-protein] transferase (2MBCOATA), EC 2.3.1.180
   2-methylbutanoyl-CoA(4-) + acyl carrier protein ⇌ 2-methylbutanoyl-ACP,2-methylbutyryl-ACP + CoA  (cytosol)
   Genes: fabD or CCO54_RS01835
   MetaNetX MNXR53357

3. 12-methyl-tetra-decanoyl-ACP[acyl-carrier-protein] transferase (AIPDCOATA), EC 2.3.1.180
   12-methyl-tetra-decanoyl-ACP + CoA ⇌ acyl carrier protein + fa4coa,Anteiso-C15:0 CoA Anteisopentadecanoyl-CoA  (cytosol)
   Genes: fabD or CCO54_RS01835
   MetaNetX MNXR53360

4. 2-methylpropionyl-CoA[acyl-carrier-protein] transferase (IBCOATA), EC 2.3.1.180
   acyl carrier protein + isobutyryl-CoA(4-) ⇌ 2-methylpropionyl-ACP,isobutyryl-ACP + CoA  (cytosol)
   Genes: CCO54_RS01835 or fabD
   MetaNetX MNXR53359

5. 14-methyl-pentadecanoyl-ACP[acyl-carrier-protein] transferase (IHDCOATA), EC 2.3.1.180
   14-methyl-pentadecanoyl-ACP + CoA ⇌ acyl carrier protein + fa6coa,Iso-C16:0 CoA Isohexadecanoyl-CoA  (cytosol)
   Genes: CCO54_RS01835 or fabD
   MetaNetX MNXR53365

6. 15-methyl-hexa-decanoyl-ACP[acyl-carrier-protein] transferase (IHPDCOATA), EC 2.3.1.180
   15-methyl-hexa-decanoyl-ACP + CoA ⇌ acyl carrier protein + fa11coa, Iso-C17:0 CoA Isoheptadecanoyl-CoA  (cytosol)
   Genes: fabD or CCO54_RS01835
   MetaNetX MNXR53363

7. 13-methyl-tetra-decanoyl-ACP[acyl-carrier-protein] transferase (IPDCOATA), EC 2.3.1.180
   13-methyl-tetra-decanoyl-ACP + CoA ⇌ acyl carrier protein + fa3coa,Iso-C15:0 CoA Isopentadecanoyl-CoA  (cytosol)
   Genes: fabD or CCO54_RS01835
   MetaNetX MNXR53362

8. 12-methyl-tridecanoyl-ACP[acyl-carrier-protein] transferase (ITDCOATA), EC 2.3.1.180
   12-methyl-tridecanoyl-ACP + CoA ⇌ acyl carrier protein + fa1coa,Iso-C14:0 CoA Isotetradecanoyl-CoA  (cytosol)
   Genes: fabD or CCO54_RS01835
   MetaNetX MNXR53364

9. 3-methylbutanoyl-CoA[acyl-carrier-protein] transferase (IVCOATA), EC 2.3.1.180
   acyl carrier protein + Isovaleryl-CoA ⇌ 3-methylbutanoyl-ACP,isovaleryl-ACP + CoA  (cytosol)
   Genes: fabD or CCO54_RS01835
   MetaNetX MNXR53358

10. Malonyl CoAacyl carrier protein S malonyltransferase (MACPMT)
   acyl carrier protein + Malonyl-CoA → CoA + Malonyl-[acyl-carrier protein]  (cytosol)
   Genes: CCO54_RS01835 or fabD

11. hexadecanoyl-ACP[acyl-carrier-protein] transferase (PMTCOATA), EC 2.3.1.180
   CoA + Palmitoyl-ACP (n-C16:0ACP) ⇌ acyl carrier protein + Palmitoyl-CoA (n-C16:0CoA)  (cytosol)
   Genes: fabD or CCO54_RS01835
   MetaNetX MNXR78083

12. stearyl-ACP[acyl-carrier-protein] transferase (STCOATA), EC 2.3.1.180
   CoA + Octadecanoyl-ACP (n-C18:0ACP) ⇌ acyl carrier protein + Stearoyl-CoA (n-C18:0CoA)  (cytosol)
   Genes: fabD or CCO54_RS01835
   MetaNetX MNXR53368

13. tetradecanoyl-ACP[acyl-carrier-protein] transferase (TDCOATA), EC 2.3.1.180
   CoA + Myristoyl-ACP (n-C14:0ACP) ⇌ acyl carrier protein + Tetradecanoyl-CoA (n-C14:0CoA)  (cytosol)
   Genes: CCO54_RS01835 or fabD
   MetaNetX MNXR53366

14. myristoyl-1-acylglycerol-3-phosphate O-acyltransferase (ACOAAGPAT140), EC 2.3.1.51
   1-tetradecanoyl-sn-glycerol 3-phosphate + Tetradecanoyl-CoA (n-C14:0CoA) → CoA + 1,2-ditetradecanoyl-sn-glycerol 3-phosphate  (cytosol)
   Genes: CCO54_RS07135 or WP_025431522.1
   MetaNetX MNXR94333

15. CDP-diacylglycerol synthetase (n-C14:0) (DASYN140), EC 2.7.7.41
   CTP + H+ + 1,2-ditetradecanoyl-sn-glycerol 3-phosphate → CDP-1,2-ditetradecanoylglycerol + Diphosphate  (cytosol)
   Genes: WP_002799735.1 or CCO54_RS04105
   MetaNetX MNXR82152

16. Phosphatidylglycerol synthase (n-C14:0) (PGSA140), EC 2.7.8.5
   CDP-1,2-ditetradecanoylglycerol + Glycerol 3-phosphate → CMP + H+ + Phosphatidylglycerophosphate (ditetradecanoyl, n-C14:0)  (cytosol)
   Genes: CCO54_RS02520 or pgsA
   MetaNetX MNXR69693

17. phosphatidylglycerol phosphate phosphatase (n-C14:0) (PGPP140), EC 3.1.3.27
   H2O + Phosphatidylglycerophosphate (ditetradecanoyl, n-C14:0) → Phosphatidylglycerol (ditetradecanoyl, n-C14:0) + phosphate  (cytosol)
   Genes: WP_002793430.1 or CCO54_RS02635
   MetaNetX MNXR94243

18. Phosphatidylserine syntase (n-C14:0) (PSSA140), EC 2.7.8.8
   CDP-1,2-ditetradecanoylglycerol + L-serine → CMP + H+ + phosphatidylserine (ditetradecanoyl, n-C14:0)  (cytosol)
   Genes: pssA or CCO54_RS01615
   MetaNetX MNXR69813

19. Phosphatidylserine decarboxylase (n-C14:0) (PSD140), EC 4.1.1.65
   H+ + phosphatidylserine (ditetradecanoyl, n-C14:0) → CO2 + phosphatidylethanolamine (ditetradecanoyl, n-C14:0)  (cytosol)
   Genes: CCO54_RS05685 or FOC43_RS03415 or WP_002790132.1
   MetaNetX MNXR69802

20. stearoyl-1-acylglycerol-3-phosphate O-acyltransferase (ACOAAGPAT180), EC 2.3.1.51
   1-octadecanoyl-sn-glycerol 3-phosphate + Stearoyl-CoA (n-C18:0CoA) → CoA + 1,2-dioctadecanoyl-sn-glycerol 3-phosphate  (cytosol)
   Genes: WP_025431522.1 or CCO54_RS07135
   MetaNetX MNXR94334

21. CDP-diacylglycerol synthetase (n-C18:0) (DASYN180), EC 2.7.7.41
   CTP + H+ + 1,2-dioctadecanoyl-sn-glycerol 3-phosphate → CDP-1,2-dioctadecanoylglycerol + Diphosphate  (cytosol)
   Genes: WP_002799735.1 or CCO54_RS04105
   MetaNetX MNXR82154

22. Phosphatidylglycerol synthase (n-C18:0) (PGSA180), EC 2.7.8.5
   CDP-1,2-dioctadecanoylglycerol + Glycerol 3-phosphate → CMP + H+ + Phosphatidylglycerophosphate (dioctadecanoyl, n-C18:0)  (cytosol)
   Genes: CCO54_RS02520 or pgsA
   MetaNetX MNXR69698

23. phosphatidylglycerol phosphate phosphatase (n-C18:0) (PGPP180), EC 3.1.3.27
   H2O + Phosphatidylglycerophosphate (dioctadecanoyl, n-C18:0) → Phosphatidylglycerol (dioctadecanoyl, n-C18:0) + phosphate  (cytosol)
   Genes: WP_002793430.1 or CCO54_RS02635
   MetaNetX MNXR69686

24. stearoyl-cardiolipin synthase (CLPNS180), EC 2.7.8.-
   2 Phosphatidylglycerol (dioctadecanoyl, n-C18:0) ⇌ cardiolipin (tetraoctadecanoyl, n-C18:0) + Glycerol  (cytosol)
   MetaNetX MNXR80555

25. anteisoheptadecanoyl-cardiolipin synthase (CLPNSAI17), EC 2.7.8.-
   2 Phosphatidylglycerol (14-methyl-hexadecanoyl, anteiso-C17) ⇌ cardiolipin (14-methyl-hexadecanoyl, anteiso-C17) + Glycerol  (cytosol)
   MetaNetX MNXR80557

26. isoheptadecanoyl-cardiolipin synthase (CLPNSI17), EC 2.7.8.-
   2 Phosphatidylglycerol (15-methyl-hexadecanoyl, iso-C17) ⇌ cardiolipin (15-methyl-hexadecanoyl, iso-C17) + Glycerol  (cytosol)
   MetaNetX MNXR80556

27. Phosphatidylserine syntase (n-C18:0) (PSSA180), EC 2.7.8.8
   CDP-1,2-dioctadecanoylglycerol + L-serine → CMP + H+ + phosphatidylserine (dioctadecanoyl, n-C18:0)  (cytosol)
   Genes: CCO54_RS01615 or pssA
   MetaNetX MNXR69817

28. Phosphatidylserine decarboxylase (n-C18:0) (PSD180), EC 4.1.1.65
   H+ + phosphatidylserine (dioctadecanoyl, n-C18:0) → CO2 + phosphatidylethanolamine (dioctadecanoyl, n-C18:0)  (cytosol)
   Genes: CCO54_RS05685 or FOC43_RS03415 or WP_002790132.1
   MetaNetX MNXR69806

29. palmitoyl-1-acylglycerol-3-phosphate O-acyltransferase (ACOAAGPAT160), EC 2.3.1.51
   1-hexadecanoyl-sn-glycerol 3-phosphate + Palmitoyl-CoA (n-C16:0CoA) → CoA + 1,2-dihexadecanoyl-sn-glycerol 3-phosphate  (cytosol)
   Genes: CCO54_RS07135 or WP_025431522.1
   MetaNetX MNXR94332

30. CDP-diacylglycerol synthetase (n-C16:0) (DASYN160), EC 2.7.7.41
   CTP + H+ + 1,2-dihexadecanoyl-sn-glycerol 3-phosphate → CDP-1,2-dihexadecanoylglycerol + Diphosphate  (cytosol)
   Genes: CCO54_RS04105 or WP_002799735.1
   MetaNetX MNXR82153

31. Phosphatidylglycerol synthase (n-C16:0) (PGSA160), EC 2.7.8.5
   CDP-1,2-dihexadecanoylglycerol + Glycerol 3-phosphate → CMP + H+ + Phosphatidylglycerophosphate (dihexadecanoyl, n-C16:0)  (cytosol)
   Genes: pgsA or CCO54_RS02520
   MetaNetX MNXR69695

32. phosphatidylglycerol phosphate phosphatase (n-C16:0) (PGPP160), EC 3.1.3.27
   H2O + Phosphatidylglycerophosphate (dihexadecanoyl, n-C16:0) → Phosphatidylglycerol (dihexadecanoyl, n-C16:0) + phosphate  (cytosol)
   Genes: CCO54_RS02635 or WP_002793430.1
   MetaNetX MNXR69683

33. Phosphatidylserine syntase (n-C16:0) (PSSA160), EC 2.7.8.8
   CDP-1,2-dihexadecanoylglycerol + L-serine → CMP + H+ + phosphatidylserine (dihexadecanoyl, n-C16:0)  (cytosol)
   Genes: CCO54_RS01615 or pssA
   MetaNetX MNXR69815

34. Phosphatidylserine decarboxylase (n-C16:0) (PSD160), EC 4.1.1.65
   H+ + phosphatidylserine (dihexadecanoyl, n-C16:0) → CO2 + phosphatidylethanolamine (dihexadecanoyl, n-C16:0)  (cytosol)
   Genes: FOC43_RS03415 or WP_002790132.1 or CCO54_RS05685
   MetaNetX MNXR69804

35. isotetradecanoyl-1-acylglycerol-3-phosphate O-acyltransferase (ACOAAGPATI14), EC 2.3.1.51
   1-isotetradecanoyl-sn-glycerol 3-phosphate (12-methyl-tridecanoyl, iso-C14) + fa1coa,Iso-C14:0 CoA Isotetradecanoyl-CoA → CoA + H+ + 1,2-diisotetradecanoyl-sn-glycerol 3-phosphate (12-methyl-tridecanoyl, iso-C14)  (cytosol)
   Genes: CCO54_RS07135 or WP_025431522.1
   MetaNetX MNXR28673

36. isotetradecanoyl-phosphatidate cytidylyltransferase (DASYNI14), EC 2.7.7.41
   CTP + H+ + 1,2-diisotetradecanoyl-sn-glycerol 3-phosphate (12-methyl-tridecanoyl, iso-C14) → CDP-1,2-diisotetradecanoylglycerol (12-methyl-tridecanoyl, iso-C14) + Diphosphate  (cytosol)
   Genes: CCO54_RS04105 or WP_002799735.1
   MetaNetX MNXR80503

37. isotetradecanoyl-CDPdiacylglycerolsn-glycerol-3-phosphate 3-phosphatidyltransferase (PGSAI14), EC 2.7.8.5
   CDP-1,2-diisotetradecanoylglycerol (12-methyl-tridecanoyl, iso-C14) + Glycerol 3-phosphate → CMP + H+ + Phosphatidylglycerophosphate (12-methyltridecanoyl, iso-C14)  (cytosol)
   Genes: pgsA or CCO54_RS02520
   MetaNetX MNXR28718

38. isotetradecanoyl-Phosphatidylglycerophosphate phosphohydrolase (PGPPI14), EC 3.1.3.27
   H2O + Phosphatidylglycerophosphate (12-methyltridecanoyl, iso-C14) → Phosphatidylglycerol (12-methyltridecanoyl, iso-C14) + phosphate  (cytosol)
   Genes: WP_002793430.1 or CCO54_RS02635
   MetaNetX MNXR28724

39. isotetradecanoyl-CDPdiacylglycerol-serine O-phosphatidyltransferase (PSSAI14), EC 2.7.8.8
   CDP-1,2-diisotetradecanoylglycerol (12-methyl-tridecanoyl, iso-C14) + L-serine → CMP + H+ + Phosphatidylserine (12-methyl-tridecanoyl, iso-C14)  (cytosol)
   Genes: CCO54_RS01615 or pssA
   MetaNetX MNXR28685

40. isotetradecanoyl-phosphatidylserine decarboxylase (PSDI14), EC 4.1.1.65
   H+ + Phosphatidylserine (12-methyl-tridecanoyl, iso-C14) → CO2 + Phosphatidylethanolamine (12-methyl-tridecanoyl, iso-C14)  (cytosol)
   Genes: WP_002790132.1 or FOC43_RS03415 or CCO54_RS05685
   MetaNetX MNXR28691

41. isotetradecanoyl-glycerol-3-phosphate O-acyltransferase (G3PATI14), EC 2.3.1.15
   Glycerol 3-phosphate + H+ + fa1coa,Iso-C14:0 CoA Isotetradecanoyl-CoA → 1-isotetradecanoyl-sn-glycerol 3-phosphate (12-methyl-tridecanoyl, iso-C14) + CoA  (cytosol)
   Genes: plsY or (CCO54_RS05560 and CCO54_RS04970)
   MetaNetX MNXR28664

42. isopentadecanoyl-1-acylglycerol-3-phosphate O-acyltransferase (ACOAAGPATI15), EC 2.3.1.51
   1-isopentadecanoyl-sn-glycerol 3-phosphate (13-methyl-tetradecanoyl, iso-C15) + fa3coa,Iso-C15:0 CoA Isopentadecanoyl-CoA → CoA + H+ + 1,2-diisopentadecanoyl-sn-glycerol 3-phosphate (13-methyl-tetradecanoyl, iso-C15)  (cytosol)
   Genes: WP_025431522.1 or CCO54_RS07135
   MetaNetX MNXR28674

43. isopentadecanoyl-phosphatidate cytidylyltransferase (DASYNI15), EC 2.7.7.41
   CTP + H+ + 1,2-diisopentadecanoyl-sn-glycerol 3-phosphate (13-methyl-tetradecanoyl, iso-C15) → CDP-1,2-diisopentadecanoylglycerol (13-methyl-tetradecanoyl, iso-C15) + Diphosphate  (cytosol)
   Genes: CCO54_RS04105 or WP_002799735.1
   MetaNetX MNXR80504

44. isopentadecanoyl-CDPdiacylglycerolsn-glycerol-3-phosphate 3-phosphatidyltransferase (PGSAI15), EC 2.7.8.5
   CDP-1,2-diisopentadecanoylglycerol (13-methyl-tetradecanoyl, iso-C15) + Glycerol 3-phosphate → CMP + H+ + Phosphatidylglycerophosphate (13-methyltetradecanoyl, iso-C15)  (cytosol)
   Genes: pgsA or CCO54_RS02520
   MetaNetX MNXR28719

45. isopentadecanoyl-Phosphatidylglycerophosphate phosphohydrolase (PGPPI15), EC 3.1.3.27
   H2O + Phosphatidylglycerophosphate (13-methyltetradecanoyl, iso-C15) → Phosphatidylglycerol (13-methyltetradecanoyl, iso-C15) + phosphate  (cytosol)
   Genes: CCO54_RS02635 or WP_002793430.1
   MetaNetX MNXR28725

46. isopentadecanoyl-CDPdiacylglycerol-serine O-phosphatidyltransferase (PSSAI15), EC 2.7.8.8
   CDP-1,2-diisopentadecanoylglycerol (13-methyl-tetradecanoyl, iso-C15) + L-serine → CMP + H+ + Phosphatidylserine (13-methyl-tetradecanoyl, iso-C15)  (cytosol)
   Genes: pssA or CCO54_RS01615
   MetaNetX MNXR28686

47. isopentadecanoyl-phosphatidylserine decarboxylase (PSDI15), EC 4.1.1.65
   H+ + Phosphatidylserine (13-methyl-tetradecanoyl, iso-C15) → CO2 + Phosphatidylethanolamine (13-methyl-tetradecanoyl, iso-C15)  (cytosol)
   Genes: CCO54_RS05685 or FOC43_RS03415 or WP_002790132.1
   MetaNetX MNXR28692

48. isopentadecanoyl-glycerol-3-phosphate O-acyltransferase (G3PATI15), EC 2.3.1.15
   Glycerol 3-phosphate + H+ + fa3coa,Iso-C15:0 CoA Isopentadecanoyl-CoA → 1-isopentadecanoyl-sn-glycerol 3-phosphate (13-methyl-tetradecanoyl, iso-C15) + CoA  (cytosol)
   Genes: plsY or (CCO54_RS04970 and CCO54_RS05560)
   MetaNetX MNXR28665

49. isoheptadecanoyl-1-acylglycerol-3-phosphate O-acyltransferase (ACOAAGPATI17), EC 2.3.1.51
   1-isoheptadecanoyl-sn-glycerol 3-phosphate (15-methyl-hexadecanoyl, iso-C17) + fa11coa, Iso-C17:0 CoA Isoheptadecanoyl-CoA → CoA + 1,2-diisoheptadecanoyl-sn-glycerol 3-phosphate (15-methyl-hexadecanoyl, iso-C17)  (cytosol)
   Genes: CCO54_RS07135 or WP_025431522.1
   MetaNetX MNXR28672

50. isoheptadecanoyl-phosphatidate cytidylyltransferase (DASYNI17), EC 2.7.7.41
   CTP + H+ + 1,2-diisoheptadecanoyl-sn-glycerol 3-phosphate (15-methyl-hexadecanoyl, iso-C17) → CDP-1,2-diisoheptadecanoylglycerol (15-methyl-hexadecanoyl, iso-C17) + Diphosphate  (cytosol)
   Genes: CCO54_RS04105 or WP_002799735.1
   MetaNetX MNXR80501

51. isoheptadecanoyl-CDPdiacylglycerolsn-glycerol-3-phosphate 3-phosphatidyltransferase (PGSAI17), EC 2.7.8.5
   CDP-1,2-diisoheptadecanoylglycerol (15-methyl-hexadecanoyl, iso-C17) + Glycerol 3-phosphate → CMP + H+ + Phosphatidylglycerophosphate (15-methyl-hexadecanoyl, iso-C17)  (cytosol)
   Genes: CCO54_RS02520 or pgsA
   MetaNetX MNXR28716

52. isoheptadecanoyl-Phosphatidylglycerophosphate phosphohydrolase (PGPPI17), EC 3.1.3.27
   H2O + Phosphatidylglycerophosphate (15-methyl-hexadecanoyl, iso-C17) → Phosphatidylglycerol (15-methyl-hexadecanoyl, iso-C17) + phosphate  (cytosol)
   Genes: CCO54_RS02635 or WP_002793430.1
   MetaNetX MNXR28722

53. isoheptadecanoyl-CDPdiacylglycerol-serine O-phosphatidyltransferase (PSSAI17), EC 2.7.8.8
   CDP-1,2-diisoheptadecanoylglycerol (15-methyl-hexadecanoyl, iso-C17) + L-serine → CMP + H+ + Phosphatidylserine (15-methyl-hexadecanoyl, iso-C17)  (cytosol)
   Genes: CCO54_RS01615 or pssA
   MetaNetX MNXR28683

54. isoheptadecanoyl-phosphatidylserine decarboxylase (PSDI17), EC 4.1.1.65
   H+ + Phosphatidylserine (15-methyl-hexadecanoyl, iso-C17) → CO2 + Phosphatidylethanolamine (15-methyl-hexadecanoyl, iso-C17)  (cytosol)
   Genes: WP_002790132.1 or FOC43_RS03415 or CCO54_RS05685
   MetaNetX MNXR28689

55. isoheptadecanoyl-glycerol-3-phosphate O-acyltransferase (G3PATI17), EC 2.3.1.15
   Glycerol 3-phosphate + fa11coa, Iso-C17:0 CoA Isoheptadecanoyl-CoA → 1-isoheptadecanoyl-sn-glycerol 3-phosphate (15-methyl-hexadecanoyl, iso-C17) + CoA  (cytosol)
   Genes: plsY or (CCO54_RS04970 and CCO54_RS05560)
   MetaNetX MNXR28662

56. isohexadecanoyl-1-acylglycerol-3-phosphate O-acyltransferase (ACOAAGPATI16), EC 2.3.1.51
   1-isohexadecanoyl-sn-glycerol 3-phosphate (14-methyl-pentadecanoyl, iso-C16) + fa6coa,Iso-C16:0 CoA Isohexadecanoyl-CoA → CoA + H+ + 1,2-diisohexadecanoyl-sn-glycerol 3-phosphate (14-methyl-pentadecanoyl, iso-C16)  (cytosol)
   Genes: CCO54_RS07135 or WP_025431522.1
   MetaNetX MNXR28676

57. isohexadecanoyl-phosphatidate cytidylyltransferase (DASYNI16), EC 2.7.7.41
   CTP + H+ + 1,2-diisohexadecanoyl-sn-glycerol 3-phosphate (14-methyl-pentadecanoyl, iso-C16) → CDP-1,2-diisohexadecanoylglycerol (14-methyl-pentadecanoyl, iso-C16) + Diphosphate  (cytosol)
   Genes: WP_002799735.1 or CCO54_RS04105
   MetaNetX MNXR80506

58. isohexadecanoyl-CDPdiacylglycerolsn-glycerol-3-phosphate 3-phosphatidyltransferase (PGSAI16), EC 2.7.8.5
   CDP-1,2-diisohexadecanoylglycerol (14-methyl-pentadecanoyl, iso-C16) + Glycerol 3-phosphate → CMP + H+ + Phosphatidylglycerophosphate (14-methylpentadecanoyl, iso-C16)  (cytosol)
   Genes: pgsA or CCO54_RS02520
   MetaNetX MNXR28721

59. isohexadecanoyl-Phosphatidylglycerophosphate phosphohydrolase (PGPPI16), EC 3.1.3.27
   H2O + Phosphatidylglycerophosphate (14-methylpentadecanoyl, iso-C16) → Phosphatidylglycerol (14-methylpentadecanoyl, iso-C16) + phosphate  (cytosol)
   Genes: WP_002793430.1 or CCO54_RS02635
   MetaNetX MNXR28727

60. isohexadecanoyl-CDPdiacylglycerol-serine O-phosphatidyltransferase (PSSAI16), EC 2.7.8.8
   CDP-1,2-diisohexadecanoylglycerol (14-methyl-pentadecanoyl, iso-C16) + L-serine → CMP + H+ + Phosphatidylserine (14-methyl-pentadecanoyl, iso-C16)  (cytosol)
   Genes: pssA or CCO54_RS01615
   MetaNetX MNXR28688

61. isohexadecanoyl-phosphatidylserine decarboxylase (PSDI16), EC 4.1.1.65
   H+ + Phosphatidylserine (14-methyl-pentadecanoyl, iso-C16) → CO2 + Phosphatidylethanolamine (14-methyl-pentadecanoyl, iso-C16)  (cytosol)
   Genes: CCO54_RS05685 or WP_002790132.1 or FOC43_RS03415
   MetaNetX MNXR28694

62. isohexadecanoyl-glycerol-3-phosphate O-acyltransferase (G3PATI16), EC 2.3.1.15
   Glycerol 3-phosphate + H+ + fa6coa,Iso-C16:0 CoA Isohexadecanoyl-CoA → 1-isohexadecanoyl-sn-glycerol 3-phosphate (14-methyl-pentadecanoyl, iso-C16) + CoA  (cytosol)
   Genes: plsY or (CCO54_RS05560 and CCO54_RS04970)
   MetaNetX MNXR28667

63. anteisopentadecanoyl-1-acylglycerol-3-phosphate O-acyltransferase (ACOAAGPATAI15), EC 2.3.1.51
   1-anteisopentadecanoyl-sn-glycerol 3-phosphate (12-methyl-tetradecanoyl, anteiso-C15) + fa4coa,Anteiso-C15:0 CoA Anteisopentadecanoyl-CoA → CoA + H+ + 1,2-dianteisopentadecanoyl-sn-glycerol 3-phosphate (12-methyl-tetradecanoyl, anteiso-C15)  (cytosol)
   Genes: WP_025431522.1 or CCO54_RS07135
   MetaNetX MNXR28675

64. anteisopentadecanoyl-phosphatidate cytidylyltransferase (DASYNAI15), EC 2.7.7.41
   CTP + H+ + 1,2-dianteisopentadecanoyl-sn-glycerol 3-phosphate (12-methyl-tetradecanoyl, anteiso-C15) → CDP-1,2-dianteisopentadecanoylglycerol (12-methyl-tetradecanoyl, anteiso-C15) + Diphosphate  (cytosol)
   Genes: CCO54_RS04105 or WP_002799735.1
   MetaNetX MNXR80505

65. anteisopentadecanoyl-CDPdiacylglycerolsn-glycerol-3-phosphate 3-phosphatidyltransferase (PGSAAI15), EC 2.7.8.5
   CDP-1,2-dianteisopentadecanoylglycerol (12-methyl-tetradecanoyl, anteiso-C15) + Glycerol 3-phosphate → CMP + H+ + Phosphatidylglycerophosphate (12-methyl-tetradecanoyl, anteiso-C15)  (cytosol)
   Genes: pgsA or CCO54_RS02520
   MetaNetX MNXR28720

66. anteisopentadecanoyl-Phosphatidylglycerophosphate phosphohydrolase (PGPPAI15), EC 3.1.3.27
   H2O + Phosphatidylglycerophosphate (12-methyl-tetradecanoyl, anteiso-C15) → Phosphatidylglycerol (12-methyl-tetradecanoyl, anteiso-C15) + phosphate  (cytosol)
   Genes: CCO54_RS02635 or WP_002793430.1
   MetaNetX MNXR28726